A KEGG organism pathway
Organism: Pseudomonadaceae bacterium T75 (Prokaryotes > Bacteria > other Gammaproteobacteria > unclassified Pseudomonadaceae)
The steps and any description are KEGG's general ones. This genome's genes are matched to them by orthology.

## Reaction sequence 1
Step 1: Nitrate => Nitrite. Nitrite + Acceptor + H2O <=> Nitrate + Reduced acceptor (R00798, EC 1.7.99.-). Catalysed by nitrate reductase / nitrite oxidoreductase, alpha subunit: OS670_03460; nitrate reductase / nitrite oxidoreductase, beta subunit: narH (OS670_03455); assimilatory nitrate reductase catalytic subunit: OS670_01030; nitrate reductase gamma subunit: narI (OS670_03445); nitrate reductase (cytochrome): napA (OS670_06235); nitrate reductase (cytochrome), electron transfer subunit: OS670_06240.
Alternative to step 1: Nitrate => Nitrite. 2 Ferrocytochrome + Nitrate <=> 2 Ferricytochrome + Nitrite + H2O (R03071, EC 1.9.6.1). Catalysed by nitrate reductase (cytochrome): napA.
Step 2: Nitrite => Nitric oxide. Nitric oxide + H2O + Ferricytochrome c <=> Nitrite + Ferrocytochrome c + H+ (R00783, EC 1.7.2.1). Catalysed by nitrite reductase (NO-forming): nirK (OS670_01620); nitrite reductase (NO-forming) / hydroxylamine reductase: OS670_09355. Alternatively: Nitric oxide + H2O + Oxidized azurin <=> Nitrite + Reduced azurin + H+ (R00785, EC 1.7.2.1). Catalysed by nitrite reductase (NO-forming): nirK; nitrite reductase (NO-forming) / hydroxylamine reductase: OS670_09355.
Step 3: Nitric oxide => Nitrous oxide. 2 Nitric oxide + 2 Ferrocytochrome c + 2 H+ <=> Nitrous oxide + 2 Ferricytochrome c + H2O (R00294, EC 1.7.2.5). Catalysed by nitric oxide reductase subunit C: OS670_09335, OS670_15845; nitric oxide reductase subunit B: OS670_09330, OS670_15840.
Step 4: Nitrous oxide => Nitrogen. Nitrogen + 2 Ferricytochrome c + H2O <=> Nitrous oxide + 2 Ferrocytochrome c + 2 H+ (R02804, EC 1.7.2.4). Catalysed by nitrous-oxide reductase: nosZ (OS670_09485).

## Reaction sequence 2
Step 1: Nitrate => Nitrite. Reaction R00798 (OS670_03460, narH, OS670_01030, narI, napA, OS670_06240), as in step 1 of reaction sequence 1. Alternatively: Nitrate + Hydroquinone <=> Nitrite + Quinone + H2O (R09497, EC 1.7.5.1). Catalysed by nitrate reductase / nitrite oxidoreductase, alpha subunit: OS670_03460; nitrate reductase / nitrite oxidoreductase, beta subunit: narH; nitrate reductase gamma subunit: narI. Alternatively: Reaction R03071 (napA), as in the alternative to step 1 of reaction sequence 1.
Step 2: Nitrite => Ammonia. Ammonia + 3 NAD+ + 2 H2O <=> Nitrite + 3 NADH + 3 H+ (R00787, EC 1.7.1.15). Catalysed by nitrite reductase (NADH) large subunit: nirB (OS670_18375); nitrite reductase (NADH) small subunit: nirD (OS670_18380).

Name of this pathway: Nitrogen cycle - Pseudomonadaceae bacterium T75
KEGG pathway pbau01310
Class: Pathway map

## Modules complete in this genome
Denitrification, nitrate => nitrogen (M00529)
Dissimilatory nitrate reduction, nitrate => ammonia (M00530)
